479437.5 (emmamglass/PATHGENN): Carotenoid biosynthesis
Organism: Eggerthella lenta DSM 2243
3 reactions and 1 gene.
The model file names no subsystems; reactions are grouped by the subsystem or pathway that their identifiers have in BiGG, VMH, KEGG or MetaCyc, so a group may be only a fragment of its pathway.
Gene identifiers with a prefix, such as ele:Elen_2267, appear to be sequence matches in KEGG and can belong to other species.

- 2 Geranylgeranyl diphosphate -> PPi + H+ + Prephytoene diphosphate in the cytosol. Prephytoene-Diphosphate Synthase (EC 2.5.1.32, 2.5.1.99), encoded by ele:Elen_2267.
- Prephytoene diphosphate <-> 15-cis-Phytoene + PPi + H+ in the cytosol. Prephytoene-Diphosphate Synthase (EC 2.5.1.32), encoded by ele:Elen_2267.
- Prephytoene diphosphate <-> Phytoene + PPi + H+ in the cytosol. PSase (EC 2.5.1.32), encoded by ele:Elen_2267.